One subsystem of AGORA2 Aeromonas veronii AER39, a genome-scale metabolic model of Aeromonas veronii AER39, version 2.01: 17 reactions and 11 genes.

1. 8-amino-7-oxononanoate synthase, EC 2.3.1.47
   L-alanine + proton + Pimeloyl-CoA <=> 8-Amino-7-oxononanoate + Carbon dioxide + Coenzyme A  (cytosol)

2. adenosylmethionine-8-amino-7-oxononanoate transaminase, EC 2.6.1.62
   8-Amino-7-oxononanoate + S-Adenosyl-L-methionine <=> S-Adenosyl-4-methylthio-2-oxobutanoate + 7,8-Diaminononanoate  (cytosol)
   Genes: 1073382.3.2432.peg

3. dethiobiotin synthase, EC 6.3.3.3
   ATP + Carbon dioxide + 7,8-Diaminononanoate => ADP + Dethiobiotin + 3 proton + hydrogenphosphate  (cytosol)
   Genes: 1073382.3.2428.peg

4. Biotin synthase, EC 2.8.1.6
   S-Adenosyl-L-methionine + Dethiobiotin + Sulfur => Biotin + 5-Deoxyadenosine + proton + L-methionine  (cytosol)
   Genes: 1073382.3.2431.peg

5. Biotin-amide amidohydrolase
   Biotin amide + Water <=> Biotin + Ammonium  (cytosol)
   Genes: HMPREF1167_RS07675 or WP_005336095.1 or HMPREF1167_RS12255

6. biotin-carboxyl-carrier-protein:carbon-dioxide ligase (ADP-forming)
   Holocarboxylase (biotin covalent bound to Lys residue of apoC) + ATP + Bicarbonate => ADP + Carboxybiotin-carboxyl-carrier protein + proton + hydrogenphosphate  (cytosol)
   Genes: (unknown gene and HMPREF1167_RS14715 and HMPREF1167_RS17225 and HMPREF1167_RS14720) or WP_005339211.1

7. Biotinidase (Biotin), EC 3.5.1.12
   Biocytin + Water => Biotin + L-lysine  (cytosol)
   Genes: WP_005336095.1 or HMPREF1167_RS07675 or HMPREF1167_RS12255

8. Malonyl-CoA methyltransferase BioC, EC 2.1.1.197
   S-Adenosyl-L-methionine + Malonyl-CoA => S-Adenosyl-L-homocysteine + Malonyl-CoA methyl ester  (cytosol)

9. Malonyl-CoA condensation catalyzed by FabH
   proton + Malonyl-[acyl-carrier protein] + Malonyl-CoA methyl ester => 3-ketoglutaryl-ACP methyl ester + Carbon dioxide + Coenzyme A  (cytosol)

10. 3-ketoacyl-ACP-reductase (FabG)
   3-ketoglutaryl-ACP methyl ester + proton + Nicotinamide adenine dinucleotide phosphate - reduced => 3-hydroxyglutaryl-ACP methyl ester + Nicotinamide adenine dinucleotide phosphate  (cytosol)

11. 3-hydroxyacyl-ACP-dehydratase (FabZ)
   3-hydroxyglutaryl-ACP methyl ester => Enoylglutaryl-ACP methyl ester + Water  (cytosol)

12. Enoyl-ACP-reductase (FabI)
   Enoylglutaryl-ACP methyl ester + proton + Nicotinamide adenine dinucleotide phosphate - reduced => Glutaryl-ACP methyl ester + Nicotinamide adenine dinucleotide phosphate  (cytosol)

13. Glutaryl-ACP condensation catalyzed by FabB or FabF
   Glutaryl-ACP methyl ester + proton + Malonyl-[acyl-carrier protein] => 3-ketopimeloyl-ACP methyl ester + acyl carrier protein + Carbon dioxide  (cytosol)

14. 3-ketoacyl-ACP-reductase (FabG)
   3-ketopimeloyl-ACP methyl ester + proton + Nicotinamide adenine dinucleotide phosphate - reduced => 3-hydroxypimeloyl-ACP methyl ester + Nicotinamide adenine dinucleotide phosphate  (cytosol)

15. 3-hydroxyacyl-ACP-dehydratase (FabZ)
   3-hydroxypimeloyl-ACP methyl ester => Enoylpimeloyl-ACP methyl ester + Water  (cytosol)

16. Enoyl-ACP-reductase (FabI)
   Enoylpimeloyl-ACP methyl ester + proton + Nicotinamide adenine dinucleotide phosphate - reduced => Nicotinamide adenine dinucleotide phosphate + Pimeloyl-ACP methyl ester  (cytosol)

17. Cleavage of ester from pimeloyl-ACP methyl ester (BioH), EC 3.1.1.85
   Water + Pimeloyl-ACP methyl ester => proton + methanol + Pimeloyl-ACP  (cytosol)
   Genes: 1073382.3.3866_4.peg

Genes: 1073382.3.2432.peg, HMPREF1167_RS07675, WP_005336095.1, HMPREF1167_RS12255, HMPREF1167_RS14715, HMPREF1167_RS17225, HMPREF1167_RS14720, WP_005339211.1, 1073382.3.2431.peg, 1073382.3.2428.peg, 1073382.3.3866_4.peg

Subsystem: Biotin metabolism